Pathway: Exopolysaccharide biosynthesis - Bacillus amyloliquefaciens CC178
KEGG pathway bamc00543
Organism: Bacillus amyloliquefaciens CC178 (Prokaryotes > Bacteria > Bacilli > Bacillus)
Genes are placed on KEGG's reference pathway by orthology. The organism may not use every step.
Only part of this genome's gene assignments is listed here.
Class: Metabolism > Glycan biosynthesis and metabolism

Genes
* U471_01010: serine O-acetyltransferase [K00640; EC 2.3.1.30]
* U471_33950: UDP-GlcNAc:undecaprenyl-phosphate/decaprenyl-phosphate GlcNAc-1-phosphate transferase [K02851; EC 2.7.8.33, 2.7.8.35]
